Path2Models BMID000000142363: Porphyrin and chlorophyll metabolism
Organism: Shewanella baltica OS117
28 reactions and 29 genes.
The model assigns no subsystems; reactions are grouped by the KEGG pathway of their KEGG reaction, so a group may be only a fragment of its pathway. Arrows are two-way because the pipeline did not curate directions.

1. protoheme IX farnesyltransferase (MNXR55622_i), EC 2.5.1.-
   H2O + heme b + Farnesyl diphosphate <-> diphosphate(3-) + ferroheme o  (intracellular)
   Genes: Sbal117_0162 or Sbal117_0245

2. R07412 (MNXR2936_i)
   ferroheme o <-> heme a  (intracellular)
   Genes: Sbal117_0246

3. L-glutamate:tRNA(Glu) ligase (AMP-forming) (MNXR48752_i), EC 6.1.1.17, 6.1.1.24
   ATP + L-glutamate + tRNA(Glu) <-> diphosphate(3-) + AMP + L-glutamyl-tRNA(Glu)  (intracellular)
   Genes: Sbal117_2942

4. L-glutamate-semialdehyde: NADP+ oxidoreductase(L-glutamyl-tRNA(Glu)-forming) (MNXR48203_i), EC 1.2.1.70
   H(+) + NADPH + L-glutamyl-tRNA(Glu) <-> (S)-4-amino-5-oxopentanoic acid zwitterion + NADP(+) + tRNA(Glu)  (intracellular)
   Genes: Sbal117_0835

5. (S)-4-Amino-5-oxopentanoate 4,5-aminomutase (MNXR2422_i), EC 5.4.3.8
   5-aminolevulinate <-> (S)-4-amino-5-oxopentanoic acid zwitterion  (intracellular)
   Genes: Sbal117_1260

6. R05222 (MNXR356_i), EC 2.7.7.62
   H(+) + GTP + adenosylcobinamide phosphate(1-) <-> diphosphate(3-) + adenosylcobinamide-GDP  (intracellular)
   Genes: Sbal117_3501

7. R05223 (MNXR496_i), EC 2.7.8.26
   H(+) + GMP(3-) + adenosylcobalamin <-> adenosylcobinamide-GDP + alpha-ribazole  (intracellular)
   Genes: Sbal117_3502

8. protoheme ferro-lyase (protoporphyrin-forming) (MNXR55401_i), EC 4.99.1.1
   2 H(+) + heme b <-> Fe(2+) + Protoporphyrin  (intracellular)
   Genes: Sbal117_2682 or Sbal117_3161

9. Fe(II):oxygen oxidoreductase (MNXR2250_i), EC 1.16.3.1
   4 H(+) + 4 Fe(2+) + dioxygen <-> 4 Fe(3+) + 2 H2O  (intracellular)
   Genes: Sbal117_4390

10. S-Adenosyl-L-methionine:uroporphyrin-III C-methyltransferase (MNXR55914_i), EC 4.99.1.4
   H(+) + 2 H(+) + siroheme <-> Fe(2+) + sirohydrochlorin  (intracellular)
   Genes: Sbal117_2921

11. S-Adenosyl-L-methionine:uroporphyrin-III C-methyltransferase (MNXR32398_i), EC 1.3.1.76, 2.1.1.107
   H(+) + NADH(2-) + sirohydrochlorin <-> NAD(+) + dihydrosirohydrochlorin  (intracellular)
   Genes: Sbal117_2921

12. S-adenosyl-L-methionine:uroporphyrin-III C-methyltransferase (MNXR32574_i), EC 2.1.1.107
   H(+) + 2 S-adenosyl-L-homocysteine + dihydrosirohydrochlorin <-> 2 S-adenosyl-L-methionine + uroporphyrinogen III(8-)  (intracellular)
   Genes: Sbal117_3549 or Sbal117_4160

13. coproporphyrinogen-III:S-adenosyl-L-methionine oxidoreductase(decarboxylating) (MNXR1273_i), EC 1.3.99.22
   2 CO(2) + 2 5'-deoxyadenosine + protoporphyrinogen(2-) + 2 L-methionine zwitterion <-> 2 S-adenosyl-L-methionine + coproporphyrinogen III(4-)  (intracellular)
   Genes: Sbal117_0047 or Sbal117_3171 or Sbal117_0038

14. Coproporphyrinogen:oxygen oxidoreductase(decarboxylating) (MNXR1272_i), EC 1.3.3.3
   2 H(+) + dioxygen + coproporphyrinogen III(4-) <-> 2 CO(2) + 2 H2O + protoporphyrinogen(2-)  (intracellular)
   Genes: Sbal117_0038 or Sbal117_0047 or Sbal117_3171

15. Uroporphyrinogen-III carboxy-lyase (MNXR5288_i), EC 4.1.1.37
   4 H(+) + uroporphyrinogen III(8-) <-> 4 CO(2) + coproporphyrinogen III(4-)  (intracellular)
   Genes: Sbal117_0516

16. Uroporphyrinogen I carboxy-lyase (MNXR5289_i), EC 4.1.1.37
   4 H(+) + uroporphyrinogen I <-> 4 CO(2) + coproporphyrinogen I  (intracellular)
   Genes: Sbal117_0516

17. protoporphyrinogen IX:menaquinone oxidoreductase (MNXR61165_i), EC 1.3.5.3
   Protoporphyrin + 3 Menaquinol <-> protoporphyrinogen(2-) + 3 Menaquinone  (intracellular)
   Genes: Sbal117_0025 or Sbal117_0027 or Sbal117_3540

18. protoporphyrinogen-IX:oxygen oxidoreductase (MNXR56673_i), EC 1.3.3.4
   3 hydrogen peroxide + Protoporphyrin <-> protoporphyrinogen(2-) + 3 dioxygen  (intracellular)
   Genes: Sbal117_0025 or Sbal117_0027 or Sbal117_3540

19. Hydroxymethylbilane hydro-lyase(cyclizing) (MNXR5287_i), EC 4.2.1.75
   H2O + uroporphyrinogen III(8-) <-> preuroporphyrinogen(8-)  (intracellular)
   Genes: Sbal117_4159

20. porphobilinogen:(4-[2-carboxyethyl]-3-[carboxymethyl]pyrrol-2-yl)methyltransferase (hydrolysing) (MNXR2980_i), EC 2.5.1.61, 4.2.1.24, 4.3.1.8
   H2O + 4 porphobilinogen(1-) <-> 4 NH4(+) + preuroporphyrinogen(8-)  (intracellular)
   Genes: Sbal117_4158

21. NADH:cob(III)alamine oxidoreductase (MNXR59111_i), EC 1.16.1.3
   H(+) + 2 H2O + NAD(+) + 2 cob(II)alamin <-> 2 H(+) + NADH(2-) + 2 hydroxocobalamin  (intracellular)
   Genes: Sbal117_0567

22. 5-aminolevulinate hydro-lyase (adding 5-aminolevulinate and cyclizing; porphobilinogen-forming) (MNXR4380_i), EC 4.2.1.24
   H(+) + 2 H2O + porphobilinogen(1-) <-> 2 5-aminolevulinate  (intracellular)
   Genes: Sbal117_1976 or Sbal117_4063

23. ATP:cob(I)yrinic acid-a,c-diamide Cobeta-adenosyltransferase (MNXR55175_i), EC 2.5.1.17
   H(+) + ATP + Cob(I)yrinate a,c diamide <-> adenosylcob(III)yrinate a,c-diamide + triphosphate(4-)  (intracellular)
   Genes: Sbal117_3499

24. R05225 (MNXR36170_i), EC 6.3.5.10
   4 H(+) + 4 ADP + adenosylcobyrate + 4 L-glutamate + 4 phosphate <-> adenosylcob(III)yrinate a,c-diamide + 4 H2O + 4 ATP + 4 L-glutamine zwitterion  (intracellular)
   Genes: Sbal117_3500

25. ATP:cobinamide Cobeta-adenosyltransferase (MNXR1053_i), EC 2.5.1.17
   H(+) + cob(I)inamide + ATP <-> triphosphate(4-) + adenosylcobinamide  (intracellular)
   Genes: Sbal117_3499

26. R05221 (MNXR495_i), EC 2.7.1.156
   H(+) + ADP + adenosylcobinamide phosphate(1-) <-> ATP + adenosylcobinamide  (intracellular)
   Genes: Sbal117_3501

27. R06558 (MNXR60183_i), EC 2.7.1.156
   H(+) + GTP + adenosylcobinamide <-> H(+) + GDP(2-) + adenosylcobinamide phosphate(1-)  (intracellular)
   Genes: Sbal117_3501

28. Nicotinate-nucleotide:dimethylbenzimidazole phospho-D-ribosyltransferase (MNXR3837_i), EC 2.4.2.21
   H(+) + alpha-ribazole 5'-phosphate(2-) + nicotinate <-> 5,6-dimethylbenzimidazole + nicotinate beta-D-ribonucleotide  (intracellular)
   Genes: Sbal117_3503